Cofactor and Prosthetic Group Metabolism in an organism or community that the file does not name
Subsystem of lane122s000519_bin.1.s (franciscozorrilla/soil_auxo), a genome-scale metabolic model of an organism or community that the file does not name. It holds 4 reactions and 3 genes.
The model file names no subsystems; reactions are grouped by the subsystem or pathway that their identifiers have in BiGG, VMH, KEGG or MetaCyc, so a group may be only a fragment of its pathway.

1. 6-hydroxymethyl-dihydropterin pyrophosphokinase
   6-hydroxymethyl dihydropterin + ATP => 6-hydroxymethyl-dihydropterin pyrophosphate + AMP + H+  (cytosol)

2. Pyridoxal kinase
   ATP + Pyridoxal => ADP + Pyridoxal 5'-phosphate + H+  (cytosol)

3. O-succinylbenzoate-CoA ligase
   ATP + CoA + O-Succinylbenzoate => AMP + Diphosphate + O-Succinylbenzoyl-CoA  (cytosol)

4. Hydrogen peroxide reductase (thioredoxin), EC 1.11.1.15, 1.11.1.16
   Hydrogen peroxide + Reduced thioredoxin => 2 H2O + Oxidized thioredoxin  (cytosol)
   Genes: NODE_16_length_78453_cov_11_647992_6 or (NODE_49_length_19431_cov_7_383642_13 and NODE_9_length_121057_cov_11_453182_17)

Genes: NODE_16_length_78453_cov_11_647992_6, NODE_49_length_19431_cov_7_383642_13, NODE_9_length_121057_cov_11_453182_17